One subsystem of AGORA2 Escherichia coli DEC3A, a genome-scale metabolic model of Escherichia coli DEC3A, version 2.01: 27 reactions and 36 genes.

1. 5-dehydro-D-gluconate reductase, EC 1.1.1.69
   5-Dehydro-D-gluconate + H+ + NADPH <=> D-gluconate + NADP+  (cytosol)

2. gluconokinase, EC 2.7.1.12
   ATP + D-gluconate => 6-Phospho-D-gluconate + ADP + H+  (cytosol)
   Genes: (BD49_RS05405 or WP_000108330.1) or (BD49_RS05405 or WP_000108330.1)

3. 6-phosphogluconate dehydratase, EC 4.2.1.12
   6-Phospho-D-gluconate => 2-Dehydro-3-deoxy-D-gluconate 6-phosphate + H2O  (cytosol)
   Genes: 868143.3.2440_2.peg

4. 2-dehydro-3-deoxy-phosphogluconate aldolase, EC 4.1.2.14
   2-Dehydro-3-deoxy-D-gluconate 6-phosphate => Glyceraldehyde 3-phosphate + Pyruvate  (cytosol)

5. 2-Deoxy-D-ribose-5-phosphate acetaldehyde-lyase, EC 4.1.2.4
   2-deoxy-D-ribose 5-phosphate(2-) <=> Acetaldehyde + Glyceraldehyde 3-phosphate  (cytosol)
   Genes: BD49_RS01085

6. Transaldolase, EC 2.2.1.2
   Glyceraldehyde 3-phosphate + Sedoheptulose 7-phosphate <=> D-Erythrose 4-phosphate + D-Fructose 6-phosphate  (cytosol)
   Genes: 868143.3.3302_41.peg or 868143.3.5303_41.peg

7. Sedoheptulose 1,7-bisphosphate D-glyceraldehyde-3-phosphate-lyase, EC 4.1.2.13
   Sedoheptulose 1,7-bisphosphate <=> Dihydroxyacetone phosphate + D-Erythrose 4-phosphate  (cytosol)
   Genes: (BD49_RS30145 or BD49_RS08045) or BD49_RS12125 or WP_000440775.1

8. Transketolase, EC 2.2.1.1
   D-Erythrose 4-phosphate + D-xylulose 5-phosphate(2-) <=> D-Fructose 6-phosphate + Glyceraldehyde 3-phosphate  (cytosol)
   Genes: 868143.3.3303_42.peg or 868143.3.3774_42.peg

9. D-xylulose-5-phosphate:thiamin diphosphate glycolaldehydetransferase
   H+ + Thiamine diphosphate + D-xylulose 5-phosphate(2-) <=> alpha,beta-Dihydroxyethyl-ThDP + Glyceraldehyde 3-phosphate  (cytosol)
   Genes: WP_000006821.1

10. Transketolase, EC 2.2.1.1
   alpha-D-Ribose 5-phosphate + D-xylulose 5-phosphate(2-) <=> Glyceraldehyde 3-phosphate + Sedoheptulose 7-phosphate  (cytosol)
   Genes: 868143.3.3303_42.peg or 868143.3.3774_42.peg

11. ATPSedoheptulose 7-phosphate 1-phosphotransferase, EC 2.7.1.11
   ATP + Sedoheptulose 7-phosphate => ADP + H+ + Sedoheptulose 1,7-bisphosphate  (cytosol)
   Genes: BD49_RS03175

12. Phosphogluconate Dehydrogenase, EC 1.1.1.351, 1.1.1.44
   6-Phospho-D-gluconate + NADP+ => CO2 + NADPH + D-ribulose 5-phosphate(2-)  (cytosol)
   Genes: 868143.3.2771_18.peg

13. Ribulose 5-Phosphate 3-Epimerase, EC 5.1.3.1
   D-ribulose 5-phosphate(2-) <=> D-xylulose 5-phosphate(2-)  (cytosol)
   Genes: BD49_RS05685 or WP_000816280.1

14. Ribose-5-Phosphate Isomerase, EC 5.3.1.6
   alpha-D-Ribose 5-phosphate <=> D-ribulose 5-phosphate(2-)  (cytosol)

15. Deoxyribokinase, EC 2.7.1.15
   ATP + 2-deoxy-D-ribose => 2-deoxy-D-ribose 5-phosphate(2-) + ADP + H+  (cytosol)
   Genes: BD49_RS03545 or WP_000621641.1 or WP_001300603.1

16. 2-Deoxy-D-Ribose 1-Phosphate 1, 5-Phosphomutase Ec:5.4.2.7
   2-Deoxy-D-ribose 1-phosphate <=> 2-deoxy-D-ribose 5-phosphate(2-)  (cytosol)
   Genes: (WP_000816471.1 or BD49_RS01075) or BD49_RS02150

17. glucose 6-phosphate dehydrogenase
   D-Glucose 6-phosphate + NADP+ => 6-phospho-D-glucono-1,5-lactone + H+ + NADPH  (cytosol)
   Genes: WP_000301737.1 or BD49_RS13890

18. 6-Phosphogluconolactonase, EC 3.1.1.31
   6-phospho-D-glucono-1,5-lactone + H2O => 6-Phospho-D-gluconate + H+  (cytosol)
   Genes: 868143.3.812_32.peg

19. Glucose dehydrogenase (ubiquinone-8 as acceptor), periplasmatic
   D-glucose [periplasm] + H2O [periplasm] + Ubiquinone-8 [cytosol] => D-gluconate [periplasm] + H+ [periplasm] + Ubiquinol-8 [cytosol]

20. ATP:Sedoheptulose 1-Phosphotransferase, EC 2.7.1.3
   Sedoheptulose + ATP <=> Sedoheptulose 1-phosphate + ADP + H+  (cytosol)
   Genes: BD49_RS06145

21. L-idonate 5-dehydrogenase, EC 1.1.1.264
   5-Dehydro-D-gluconate + H+ + NADH <=> L-Idonate + NAD+  (cytosol)

22. Phosphopentomutase, EC 5.4.2.-, 5.4.2.2, 5.4.2.7
   alpha-D-Ribose 1-phosphate <=> alpha-D-Ribose 5-phosphate  (cytosol)
   Genes: (BD49_RS01075 or WP_000816471.1) or (BD49_RS15745 or WP_000775783.1) or BD49_RS02150

23. Phosphoribosylpyrophosphate Synthetase, EC 2.7.6.1
   ATP + alpha-D-Ribose 5-phosphate <=> AMP + H+ + 5-Phospho-alpha-D-ribose 1-diphosphate  (cytosol)
   Genes: WP_001298109.1 or BD49_RS17120

24. Ribokinase, EC 2.7.1.15
   ATP + D-ribose => ADP + H+ + alpha-D-Ribose 5-phosphate  (cytosol)
   Genes: WP_001300603.1 or WP_000621641.1 or BD49_RS03545

25. D-Ribulokinase, EC 2.7.1.47
   ATP + D-ribulose => ADP + H+ + D-ribulose 5-phosphate(2-)  (cytosol)
   Genes: (BD49_RS00675 or WP_000951872.1) or (WP_001195634.1 or BD49_RS12090)

26. L-ribulokinase (L-ribulose), EC 2.7.1.16
   ATP + L-Ribulose => ADP + H+ + L-Ribulose 5-phosphate  (cytosol)
   Genes: WP_000951872.1 or BD49_RS00675

27. Xylulokinase, EC 2.7.1.17
   ATP + D-xylulose => ADP + H+ + D-xylulose 5-phosphate(2-)  (cytosol)
   Genes: BD49_RS04585

Genes: BD49_RS03545, WP_000621641.1, WP_001300603.1, BD49_RS01085, 868143.3.2440_2.peg, BD49_RS30145, BD49_RS08045, BD49_RS12125, WP_000440775.1, WP_000301737.1, BD49_RS13890, 868143.3.2771_18.peg, BD49_RS05405, WP_000108330.1, BD49_RS06145, BD49_RS03175, 868143.3.812_32.peg, BD49_RS01075, WP_000816471.1, BD49_RS15745, WP_000775783.1, BD49_RS02150, WP_001298109.1, BD49_RS17120, BD49_RS00675, WP_000951872.1, WP_001195634.1, BD49_RS12090, BD49_RS05685, WP_000816280.1, 868143.3.3302_41.peg, 868143.3.5303_41.peg, WP_000006821.1, 868143.3.3303_42.peg, 868143.3.3774_42.peg, BD49_RS04585

Subsystem: Pentose phosphate pathway